One subsystem of AGORA2 Streptococcus agalactiae BSU174, a genome-scale metabolic model of Streptococcus agalactiae BSU174, version 2.01: 120 reactions and 7 genes.

reaction | equation | compartment | EC | gene rule | PMID
10-methyl-undecanoyl-ACPmalonyl-[acyl-carrier-protein] C-acyltransferase (decarboxylating) | 10-methyl-undecanoyl-ACP + H+ + Malonyl-[acyl-carrier protein] -> 12-methyl-3-oxo-tridecanoyl-ACP + acyl carrier protein + CO2 | cytosol | 2.3.1.41 | SAG0107_RS117145 and SAG0107_RS117120 | -
12-methyl-3-oxo-tridecanoyl-ACPNADP+ oxidoreductase | 12-methyl-3-oxo-tridecanoyl-ACP + H+ + NADPH <-> 12-methyl-3-hydroxy-tridecanoyl-ACP + NADP+ | cytosol | 1.1.1.100 | SAG0107_RS117125 | -
12-methyl-tridecanoyl-ACPmalonyl-[acyl-carrier-protein] C-acyltransferase (decarboxylating) | 12-methyl-tridecanoyl-ACP + H+ + Malonyl-[acyl-carrier protein] -> 14-methyl-3-oxo-pentadecanoyl-ACP + acyl carrier protein + CO2 | cytosol | 2.3.1.41 | SAG0107_RS117145 and SAG0107_RS117120 | -
14-methyl-3-oxo-pentadecanoyl-ACPNADP+ oxidoreductase | 14-methyl-3-oxo-pentadecanoyl-ACP + H+ + NADPH <-> 14-methyl-3-hydroxy-pentadecanoyl-ACP + NADP+ | cytosol | 1.1.1.100 | SAG0107_RS117125 | -
2-methylpropionyl-ACPmalonyl-[acyl-carrier-protein] C-acyltransferase (decarboxylating) | 2-methylpropionyl-ACP,isobutyryl-ACP + H+ + Malonyl-[acyl-carrier protein] -> 4-methyl-3-oxo-pentanoyl-ACP + acyl carrier protein + CO2 | cytosol | 2.3.1.41 | SAG0107_RS117120 and SAG0107_RS117145 | -
4-methyl-3-oxo-pentanoyl-ACPNADP+ oxidoreductase | 4-methyl-3-oxo-pentanoyl-ACP + H+ + NADPH <-> 4-methyl-3-hydroxy-pentanoyl-ACP + NADP+ | cytosol | 1.1.1.100 | SAG0107_RS117125 | -
3-methylbutanoyl-ACPmalonyl-[acyl-carrier-protein] C-acyltransferase (decarboxylating) | 3-methylbutanoyl-ACP,isovaleryl-ACP + H+ + Malonyl-[acyl-carrier protein] -> 5-methyl-3-oxo-hexanoyl-ACP + acyl carrier protein + CO2 | cytosol | 2.3.1.41 | SAG0107_RS117120 and SAG0107_RS117145 | -
5-methyl-3-oxo-hexanoyl-ACPNADP+ oxidoreductase | 5-methyl-3-oxo-hexanoyl-ACP + H+ + NADPH <-> 5-methyl-3-hydroxy-hexanoyl-ACP + NADP+ | cytosol | 1.1.1.100 | SAG0107_RS117125 | -
5-methyl-3-hydroxy-hexanoyl-ACP hydro-lyase | 5-methyl-3-hydroxy-hexanoyl-ACP -> 5-methyl-trans-hex-2-enoyl-ACP + H2O | cytosol | 4.2.1.59 | - | -
5mthex2eACP[c][e]:nad[c]P+ oxidoreductase (A-specific) | 5-methyl-trans-hex-2-enoyl-ACP + H+ + NADPH -> 5-methyl-hexanoyl-ACP + NADP+ | cytosol | 1.3.1.10 | - | -
5-methyl-hexanoyl-ACPmalonyl-[acyl-carrier-protein] C-acyltransferase (decarboxylating) | 5-methyl-hexanoyl-ACP + H+ + Malonyl-[acyl-carrier protein] -> 7-methyl-3-oxo-octanoyl-ACP + acyl carrier protein + CO2 | cytosol | 2.3.1.41 | SAG0107_RS117145 and SAG0107_RS117120 | -
7-methyl-3-oxo-octanoyl-ACPNADP+ oxidoreductase | 7-methyl-3-oxo-octanoyl-ACP + H+ + NADPH <-> 7-methyl-3-hydroxy-octanoyl-ACP + NADP+ | cytosol | 1.1.1.100 | SAG0107_RS117125 | -
7-methyl-3-hydroxy-octanoyl-ACP hydro-lyase | 7-methyl-3-hydroxy-octanoyl-ACP -> 7-methyl-trans-oct-2-enoyl-ACP + H2O | cytosol | 4.2.1.59 | - | -
7mtoct2eACP[c][e]:nad[c]P+ oxidoreductase (A-specific) | 7-methyl-trans-oct-2-enoyl-ACP + H+ + NADPH -> 7-methyl-octanoyl-ACP + NADP+ | cytosol | 1.3.1.10 | - | -
7-methyl-octanoyl-ACPmalonyl-[acyl-carrier-protein] C-acyltransferase (decarboxylating) | 7-methyl-octanoyl-ACP + H+ + Malonyl-[acyl-carrier protein] -> 9-methyl-3-oxo-decanoyl-ACP + acyl carrier protein + CO2 | cytosol | 2.3.1.41 | SAG0107_RS117145 and SAG0107_RS117120 | -
9-methyl-3-oxo-decanoyl-ACPNADP+ oxidoreductase | 9-methyl-3-oxo-decanoyl-ACP + H+ + NADPH <-> 9-methyl-3-hydroxy-decanoyl-ACP + NADP+ | cytosol | 1.1.1.100 | SAG0107_RS117125 | -
9-methyl-3-hydroxy-decanoyl-ACP hydro-lyase | 9-methyl-3-hydroxy-decanoyl-ACP -> 9-methyl-trans-dec-2-enoyl-ACP + H2O | cytosol | 4.2.1.59 | - | -
9-methyl-trans-dec-2-enoyl-ACPNAD+ oxidoreductase (A-specific) | 9-methyl-trans-dec-2-enoyl-ACP + H+ + NADH -> 9-methyl-decanoyl-ACP + NAD+ | cytosol | 1.3.1.9 | - | -
9-methyl-decanoyl-ACPmalonyl-[acyl-carrier-protein] C-acyltransferase (decarboxylating) | 9-methyl-decanoyl-ACP + H+ + Malonyl-[acyl-carrier protein] -> 11-methyl-3-oxo-dodecanoyl-ACP + acyl carrier protein + CO2 | cytosol | 2.3.1.41 | SAG0107_RS117120 and SAG0107_RS117145 | -
11-methyl-3-oxo-dodecanoyl-ACPNADP+ oxidoreductase | 11-methyl-3-oxo-dodecanoyl-ACP + H+ + NADPH <-> 11-methyl-3-hydroxy-dodecanoyl-ACP + NADP+ | cytosol | 1.1.1.100 | SAG0107_RS117125 | -
11-methyl-3-hydroxy-dodecanoyl-ACP hydro-lyase | 11-methyl-3-hydroxy-dodecanoyl-ACP -> 11-methyl-trans-dodec-2-enoyl-ACP + H2O | cytosol | 4.2.1.59 | - | -
11-methyl-trans-dodec-2-enoyl-ACPNAD+ oxidoreductase (A-specific) | 11-methyl-trans-dodec-2-enoyl-ACP + H+ + NADH -> 11-methyl-dodecanoyl-ACP + NAD+ | cytosol | 1.3.1.9 | - | -
11-methyl-dodecanoyl-ACPmalonyl-[acyl-carrier-protein] C-acyltransferase (decarboxylating) | 11-methyl-dodecanoyl-ACP + H+ + Malonyl-[acyl-carrier protein] -> 13-methyl-3-oxo-tetra-decanoyl-ACP + acyl carrier protein + CO2 | cytosol | 2.3.1.41 | SAG0107_RS117120 and SAG0107_RS117145 | -
13-methyl-3-oxo-tetra-decanoyl-ACPNADP+ oxidoreductase | 13-methyl-3-oxo-tetra-decanoyl-ACP + H+ + NADPH <-> 13-methyl-3-hydroxy-tetra-decanoyl-ACP + NADP+ | cytosol | 1.1.1.100 | SAG0107_RS117125 | -
13-methyl-3-hydroxy-tetra-decanoyl-ACP hydro-lyase | 13-methyl-3-hydroxy-tetra-decanoyl-ACP -> 13-methyl-trans-tetra-dec-2-enoyl-ACP + H2O | cytosol | 4.2.1.59 | - | -
13-methyl-trans-tetra-dec-2-enoyl-ACPNAD+ oxidoreductase (A-specific) | 13-methyl-trans-tetra-dec-2-enoyl-ACP + H+ + NADH -> 13-methyl-tetra-decanoyl-ACP + NAD+ | cytosol | 1.3.1.9 | - | -
13-methyl-tetra-decanoyl-ACPmalonyl-[acyl-carrier-protein] C-acyltransferase (decarboxylating) | 13-methyl-tetra-decanoyl-ACP + H+ + Malonyl-[acyl-carrier protein] -> 15-methyl-3-oxo-hexa-decanoyl-ACP + acyl carrier protein + CO2 | cytosol | 2.3.1.41 | SAG0107_RS117120 and SAG0107_RS117145 | -
15-methyl-3-oxo-hexa-decanoyl-ACPNADP+ oxidoreductase | 15-methyl-3-oxo-hexa-decanoyl-ACP + H+ + NADPH <-> 15-methyl-3-hydroxy-hexa-decanoyl-ACP + NADP+ | cytosol | 1.1.1.100 | SAG0107_RS117125 | -
15-methyl-3-hydroxy-hexa-decanoyl-ACP hydro-lyase | 15-methyl-3-hydroxy-hexa-decanoyl-ACP -> 15-methyl-trans-hexa-dec-2-enoyl-ACP + H2O | cytosol | 4.2.1.59 | - | -
15mtpalm2eACP[c][e]:nad[c]P+ oxidoreductase (A-specific) | 15-methyl-trans-hexa-dec-2-enoyl-ACP + H+ + NADPH -> 15-methyl-hexa-decanoyl-ACP + NADP+ | cytosol | 1.3.1.10 | - | -
4-methyl-3-oxo-hexanoyl-ACPmalonyl-[acyl-carrier-protein] C-acyltransferase (decarboxylating) | 2-methylbutanoyl-ACP,2-methylbutyryl-ACP + H+ + Malonyl-[acyl-carrier protein] -> 4-methyl-3-oxo-hexanoyl-ACP + acyl carrier protein + CO2 | cytosol | 2.3.1.41 | SAG0107_RS117145 and SAG0107_RS117120 | -
4-methyl-3-oxo-hexanoyl-ACPNADP+ oxidoreductase | 4-methyl-3-oxo-hexanoyl-ACP + H+ + NADPH <-> 4-methyl-3-hydroxy-hexanoyl-ACP + NADP+ | cytosol | 1.1.1.100 | SAG0107_RS117125 | -
4-methyl-3-hydroxy-hexanoyl-ACP hydro-lyase | 4-methyl-3-hydroxy-hexanoyl-ACP -> 4-methyl-trans-hex-2-enoyl-ACP + H2O | cytosol | 4.2.1.59 | - | -
4mthex2eACP[c][e]:nad[c]P+ oxidoreductase (A-specific) | 4-methyl-trans-hex-2-enoyl-ACP + H+ + NADPH -> 4-methyl-hexanoyl-ACP + NADP+ | cytosol | 1.3.1.10 | - | -
4-methyl-hexanoyl-ACPmalonyl-[acyl-carrier-protein] C-acyltransferase (decarboxylating) | 4-methyl-hexanoyl-ACP + H+ + Malonyl-[acyl-carrier protein] -> 6-methyl-3-oxo-octanoyl-ACP + acyl carrier protein + CO2 | cytosol | 2.3.1.41 | SAG0107_RS117120 and SAG0107_RS117145 | -
6-methyl-3-oxo-octanoyl-ACPNADP+ oxidoreductase | 6-methyl-3-oxo-octanoyl-ACP + H+ + NADPH <-> 6-methyl-3-hydroxy-octanoyl-ACP + NADP+ | cytosol | 1.1.1.100 | SAG0107_RS117125 | -
6-methyl-3-hydroxy-octanoyl-ACP hydro-lyase | 6-methyl-3-hydroxy-octanoyl-ACP -> 6-methyl-trans-oct-2-enoyl-ACP + H2O | cytosol | 4.2.1.59 | - | -
6-methyl-trans-oct-2-enoyl-ACPNAD+ oxidoreductase (A-specific) | 6-methyl-trans-oct-2-enoyl-ACP + H+ + NADH -> 6-methyl-octanoyl-ACP + NAD+ | cytosol | 1.3.1.9 | - | -
6-methyl-octanoyl-ACPmalonyl-[acyl-carrier-protein] C-acyltransferase (decarboxylating) | 6-methyl-octanoyl-ACP + H+ + Malonyl-[acyl-carrier protein] -> 8-methyl-3-oxo-decanoyl-ACP + acyl carrier protein + CO2 | cytosol | 2.3.1.41 | SAG0107_RS117120 and SAG0107_RS117145 | -
8-methyl-3-oxo-decanoyl-ACPNADP+ oxidoreductase | 8-methyl-3-oxo-decanoyl-ACP + H+ + NADPH <-> 8-methyl-3-hydroxy-decanoyl-ACP + NADP+ | cytosol | 1.1.1.100 | SAG0107_RS117125 | -
8-methyl-3-hydroxy-decanoyl-ACP hydro-lyase | 8-methyl-3-hydroxy-decanoyl-ACP -> 8-methyl-trans-dec-2-enoyl-ACP + H2O | cytosol | 4.2.1.59 | - | -
8-methyl-trans-dec-2-enoyl-ACPNAD+ oxidoreductase (A-specific) | 8-methyl-trans-dec-2-enoyl-ACP + H+ + NADH -> 8-methyl-decanoyl-ACP + NAD+ | cytosol | 1.3.1.9 | - | -
8-methyl-decanoyl-ACPmalonyl-[acyl-carrier-protein] C-acyltransferase (decarboxylating) | 8-methyl-decanoyl-ACP + H+ + Malonyl-[acyl-carrier protein] -> 10-methyl-3-oxo-dodecanoyl-ACP + acyl carrier protein + CO2 | cytosol | 2.3.1.41 | SAG0107_RS117145 and SAG0107_RS117120 | -
10-methyl-3-oxo-dodecanoyl-ACPNADP+ oxidoreductase | 10-methyl-3-oxo-dodecanoyl-ACP + H+ + NADPH <-> 10-methyl-3-hydroxy-dodecanoyl-ACP + NADP+ | cytosol | 1.1.1.100 | SAG0107_RS117125 | -
10-methyl-3-hydroxy-dodecanoyl-ACP hydro-lyase | 10-methyl-3-hydroxy-dodecanoyl-ACP -> 10-methyl-trans-dodec-2-enoyl-ACP + H2O | cytosol | 4.2.1.59 | - | -
10mtddec2eACP[c][e]:nad[c]P+ oxidoreductase (A-specific) | 10-methyl-trans-dodec-2-enoyl-ACP + H+ + NADPH -> 10-methyl-dodecanoyl-ACP + NADP+ | cytosol | 1.3.1.10 | - | -
10-methyl-dodecanoyl-ACPmalonyl-[acyl-carrier-protein] C-acyltransferase (decarboxylating) | 10-methyl-dodecanoyl-ACP + H+ + Malonyl-[acyl-carrier protein] -> 12-methyl-3-oxo-tetra-decanoyl-ACP + acyl carrier protein + CO2 | cytosol | 2.3.1.41 | SAG0107_RS117145 and SAG0107_RS117120 | -
12-methyl-3-oxo-tetra-decanoyl-ACPNADP+ oxidoreductase | 12-methyl-3-oxo-tetra-decanoyl-ACP + H+ + NADPH <-> 12-methyl-3-hydroxy-tetra-decanoyl-ACP + NADP+ | cytosol | 1.1.1.100 | SAG0107_RS117125 | -
12-methyl-3-hydroxy-tetra-decanoyl-ACP hydro-lyase | 12-methyl-3-hydroxy-tetra-decanoyl-ACP -> 12-methyl-trans-tetra-dec-2-enoyl-ACP + H2O | cytosol | 4.2.1.59 | - | -
12-methyl-trans-tetra-dec-2-enoyl-ACPNAD+ oxidoreductase (A-specific) | 12-methyl-trans-tetra-dec-2-enoyl-ACP + H+ + NADH -> 12-methyl-tetra-decanoyl-ACP + NAD+ | cytosol | 1.3.1.9 | - | -
12-methyl-tetra-decanoyl-ACPmalonyl-[acyl-carrier-protein] C-acyltransferase (decarboxylating) | 12-methyl-tetra-decanoyl-ACP + H+ + Malonyl-[acyl-carrier protein] -> 14-methyl-3-oxo-hexa-decanoyl-ACP + acyl carrier protein + CO2 | cytosol | 2.3.1.41 | SAG0107_RS117120 and SAG0107_RS117145 | -
14-methyl-3-oxo-hexa-decanoyl-ACPNADP+ oxidoreductase | 14-methyl-3-oxo-hexa-decanoyl-ACP + H+ + NADPH <-> 14-methyl-3-hydroxy-hexa-decanoyl-ACP + NADP+ | cytosol | 1.1.1.100 | SAG0107_RS117125 | -
14-methyl-3-hydroxy-hexa-decanoyl-ACP hydro-lyase | 14-methyl-3-hydroxy-hexa-decanoyl-ACP -> 14-methyl-trans-hexa-dec-2-enoyl-ACP + H2O | cytosol | 4.2.1.59 | - | -
14mtpalm2eACP[c][e]:nad[c]P+ oxidoreductase (A-specific) | 14-methyl-trans-hexa-dec-2-enoyl-ACP + H+ + NADPH -> 14-methyl-hexa-decanoyl-ACP + NADP+ | cytosol | 1.3.1.10 | - | -
4-methyl-pentanoyl-ACPmalonyl-[acyl-carrier-protein] C-acyltransferase (decarboxylating) | 4-methyl-pentanoyl-ACP + H+ + Malonyl-[acyl-carrier protein] -> 6-methyl-3-oxo-heptanoyl-ACP + acyl carrier protein + CO2 | cytosol | 2.3.1.41 | SAG0107_RS117145 and SAG0107_RS117120 | -
6-methyl-3-oxo-heptanoyl-ACPNADP+ oxidoreductase | 6-methyl-3-oxo-heptanoyl-ACP + H+ + NADPH <-> 6-methyl-3-hydroxy-heptanoyl-ACP + NADP+ | cytosol | 1.1.1.100 | SAG0107_RS117125 | -
6-methyl-heptanoyl-ACPmalonyl-[acyl-carrier-protein] C-acyltransferase (decarboxylating) | 6-methyl-heptanoyl-ACP + H+ + Malonyl-[acyl-carrier protein] -> 8-methyl-3-oxo-nonanoyl-ACP + acyl carrier protein + CO2 | cytosol | 2.3.1.41 | SAG0107_RS117145 and SAG0107_RS117120 | -
8-methyl-3-oxo-nonanoyl-ACPNADP+ oxidoreductase | 8-methyl-3-oxo-nonanoyl-ACP + H+ + NADPH <-> 8-methyl-3-hydroxy-nonanoyl-ACP + NADP+ | cytosol | 1.1.1.100 | SAG0107_RS117125 | -
8-methyl-nonanoyl-ACPmalonyl-[acyl-carrier-protein] C-acyltransferase (decarboxylating) | 8-methyl-nonanoyl-ACP + H+ + Malonyl-[acyl-carrier protein] -> 10-methyl-3-oxo-undecanoyl-ACP + acyl carrier protein + CO2 | cytosol | 2.3.1.41 | SAG0107_RS117145 and SAG0107_RS117120 | -
10-methyl-3-oxo-undecanoyl-ACPNADP+ oxidoreductase | 10-methyl-3-oxo-undecanoyl-ACP + H+ + NADPH <-> 10-methyl-3-hydroxy-undecanoyl-ACP + NADP+ | cytosol | 1.1.1.100 | SAG0107_RS117125 | -
3-hydroxyacyl-CoA dehydratase (3-hydroxyisobutyryl-CoA) | 2-Methylprop-2-enoyl-CoA + H2O -> (S)-3-Hydroxyisobutyryl-CoA | cytosol | 4.2.1.17 | WP_000667365.1 | -
2-Methylprop-2-enoyl-CoA (2-Methylbut-2-enoyl-CoA) | 2-methylcrotonoyl-CoA(4-) + H2O <-> (2S,3S)-3-hydroxy-2-methylbutanoyl-CoA(4-) | cytosol | 4.2.1.17 | WP_000667365.1 | -
3-hydroxyacyl-CoA dehydrogenase (2-Methylacetoacetyl-CoA) | (2S,3S)-3-hydroxy-2-methylbutanoyl-CoA(4-) + NAD+ <-> 2-methylacetoacetyl-CoA(4-) + H+ + NADH | cytosol | 1.1.1.35 | (unknown gene and SAG0107_RS113005) or SAG0107_RS113005 | -
Fatty-Acid- Coenzyme A Ligase (Tetradecanoate) | ATP + CoA + tetradecanoate (n-C14:0) -> AMP + Diphosphate + Tetradecanoyl-CoA (n-C14:0CoA) | cytosol | 6.2.1.3 | SAG0107_RS115945 or WP_000894051.1 | -
C160 Fatty Acid Activation | ATP + CoA + Hexadecanoate (n-C16:0) -> AMP + Palmitoyl-CoA (n-C16:0CoA) + Diphosphate | cytosol | 6.2.1.3 | WP_000894051.1 or SAG0107_RS115945 | -
Fatty-Acid- Coenzyme A Ligase (Hexadecenoate) | ATP + CoA + Hexadecenoate (n-C16:1) <-> AMP + Hexadecenoyl-CoA (n-C16:1CoA) + Diphosphate | cytosol | - | WP_000894051.1 or SAG0107_RS115945 | -
C180 Fatty Acid Activation | ATP + CoA + octadecanoate (n-C18:0) -> AMP + Diphosphate + Stearoyl-CoA (n-C18:0CoA) | cytosol | 6.2.1.3 | WP_000894051.1 or SAG0107_RS115945 | -
C181 Fatty Acid Activation | ATP + CoA + octadecenoate (n-C18:1) -> AMP + Octadecenoyl-CoA (n-C18:1CoA) + Diphosphate | cytosol | 6.2.1.3 | WP_000894051.1 or SAG0107_RS115945 | -
fatty-acid--CoA ligase (ANTEISO15) | ATP + CoA + Fatty acid (Anteiso-C15:0) <-> fa4coa,Anteiso-C15:0 CoA Anteisopentadecanoyl-CoA + AMP + Diphosphate | cytosol | 6.2.1.3 | SAG0107_RS115945 or WP_000894051.1 | -
fatty-acid--CoA ligase (ANTEISO17) | ATP + CoA + Fatty acid (Anteiso-C17:0) <-> fa12coa,Anteiso-C17:0 CoA Anteisoheptadecanoyl-CoA + AMP + Diphosphate | cytosol | 6.2.1.3 | SAG0107_RS115945 or WP_000894051.1 | -
fatty-acid--CoA ligase (ISO14) | ATP + CoA + Fatty acid (Iso-C14:0) <-> AMP + fa1coa,Iso-C14:0 CoA Isotetradecanoyl-CoA + Diphosphate | cytosol | 6.2.1.3 | WP_000894051.1 or SAG0107_RS115945 | -
fatty-acid--CoA ligase (ISO15) | ATP + CoA + Fatty acid (Iso-C15:0) <-> AMP + fa3coa,Iso-C15:0 CoA Isopentadecanoyl-CoA + Diphosphate | cytosol | 6.2.1.3 | SAG0107_RS115945 or WP_000894051.1 | -
fatty-acid--CoA ligase (ISO16) | ATP + CoA + Fatty acid (iso-C16:0) <-> AMP + fa6coa,Iso-C16:0 CoA Isohexadecanoyl-CoA + Diphosphate | cytosol | 6.2.1.3 | SAG0107_RS115945 or WP_000894051.1 | -
fatty-acid--CoA ligase (ISO17) | ATP + CoA + Fatty acid (Iso-C17:0) <-> AMP + fa11coa, Iso-C17:0 CoA Isoheptadecanoyl-CoA + Diphosphate | cytosol | 6.2.1.3 | WP_000894051.1 or SAG0107_RS115945 | -
3-hydroxyacyl-CoA dehydrogenase (acetoacetyl-CoA) | Acetoacetyl-CoA + H+ + NADH <-> (S)-3-hydroxybutanoyl-CoA(4-) + NAD+ | cytosol | 1.1.1.35 | (SAG0107_RS113005 and unknown gene) or SAG0107_RS113005 | -
3-hydroxyacyl-CoA dehydratase (3-hydroxybutanoyl-CoA) | (S)-3-hydroxybutanoyl-CoA(4-) <-> crotonoyl-CoA(4-) + H2O | cytosol | 4.2.1.17 | WP_000667365.1 | -
3-hydroxyacyl-CoA dehydrogenase (3-oxohexanoyl-CoA) | 3-Oxohexanoyl-CoA + H+ + NADH <-> (S)-3-Hydroxyhexanoyl-CoA + NAD+ | cytosol | 1.1.1.35 | (SAG0107_RS113005 and unknown gene) or SAG0107_RS113005 | -
3-hydroxyacyl-CoA dehydrogenase (3-oxooctanoyl-CoA) | 3-Oxooctanoyl-CoA + H+ + NADH <-> (S)-3-Hydroxyoctanoyl-CoA + NAD+ | cytosol | 1.1.1.35 | (SAG0107_RS113005 and unknown gene) or SAG0107_RS113005 | -
3-hydroxyacyl-CoA dehydratase (3-hydroxyoctanoyl-CoA) | (S)-3-Hydroxyoctanoyl-CoA <-> H2O + trans-Oct-2-enoyl-CoA | cytosol | 4.2.1.17 | WP_000667365.1 | -
3-hydroxyacyl-CoA dehydrogenase (3-oxodecanoyl-CoA) | 3-Oxodecanoyl-CoA + H+ + NADH <-> (S)-3-Hydroxydecanoyl-CoA + NAD+ | cytosol | 1.1.1.35 | (unknown gene and SAG0107_RS113005) or SAG0107_RS113005 | -
3-hydroxyacyl-CoA dehydratase (3-hydroxydecanoyl-CoA) | (S)-3-Hydroxydecanoyl-CoA <-> trans-Dec-2-enoyl-CoA + H2O | cytosol | 4.2.1.17 | WP_000667365.1 | -
3-hydroxyacyl-CoA dehydrogenase (3-oxododecanoyl-CoA) | 3-Oxododecanoyl-CoA + H+ + NADH <-> (S)-3-Hydroxydodecanoyl-CoA + NAD+ | cytosol | 1.1.1.35 | (unknown gene and SAG0107_RS113005) or SAG0107_RS113005 | -
3-hydroxyacyl-CoA dehydratase (3-hydroxydodecanoyl-CoA) | (S)-3-Hydroxydodecanoyl-CoA <-> trans-Dodec-2-enoyl-CoA + H2O | cytosol | 4.2.1.17 | WP_000667365.1 | -
3-hydroxyacyl-CoA dehydrogenase (3-oxotetradecanoyl-CoA) | 3-Oxotetradecanoyl-CoA + H+ + NADH <-> (S)-3-Hydroxytetradecanoyl-CoA + NAD+ | cytosol | 1.1.1.35 | (SAG0107_RS113005 and unknown gene) or SAG0107_RS113005 | -
3-hydroxyacyl-CoA dehydratase (3-hydroxytetradecanoyl-CoA) | (S)-3-Hydroxytetradecanoyl-CoA <-> H2O + trans-Tetradec-2-enoyl-CoA | cytosol | 4.2.1.17 | WP_000667365.1 | -
3-hydroxyacyl-CoA dehydrogenase (3-oxohexadecanoyl-CoA) | 3-oxopalmitoyl-CoA(4-) + H+ + NADH <-> (S)-3-Hydroxyhexadecanoyl-CoA + NAD+ | cytosol | 1.1.1.35 | (unknown gene and SAG0107_RS113005) or SAG0107_RS113005 | -
3-hydroxyacyl-CoA dehydratase (3-hydroxyhexadecanoyl-CoA) | (S)-3-Hydroxyhexadecanoyl-CoA <-> H2O + trans-Hexadec-2-enoyl-CoA | cytosol | 4.2.1.17 | WP_000667365.1 | -
3-hydroxyadipyl-CoA dehydrogenase (NADH) | (3S)-3-Hydroxyadipyl-CoA + NAD+ -> H+ + NADH + 3-Oxoadipyl-CoA | cytosol | 1.1.1.35 | (unknown gene and SAG0107_RS113005) or SAG0107_RS113005 | -
beta-ketoacyl-ACP synthase | Acetyl-ACP + H+ + Malonyl-[acyl-carrier protein] -> acyl carrier protein + Acetoacetyl-ACP + CO2 | cytosol | 2.3.1.41 | SAG0107_RS117145 and SAG0107_RS117120 | -
3-oxoacyl-[acyl-carrier-protein] reductase (n-C4:0) | Acetoacetyl-ACP + H+ + NADPH <-> (3R)-3-Hydroxyacyl-[acyl-carrier protein] + NADP+ | cytosol | 1.1.1.100 | SAG0107_RS117125 | -
3-hydroxyacyl-[acyl-carrier-protein] dehydratase (n-C4:0) | (3R)-3-Hydroxyacyl-[acyl-carrier protein] -> But-2-enoyl-[acyl-carrier protein] + H2O | cytosol | 4.2.1.59 | - | -
enoyl-[acyl-carrier-protein] reductase (NADH) (n-C4:0) | But-2-enoyl-[acyl-carrier protein] + H+ + NADH -> Butyryl-ACP (n-C4:0ACP) + NAD+ | cytosol | 1.3.1.9 | - | -
3-oxoacyl-[acyl-carrier-protein] synthase (n-C6:0) | Butyryl-ACP (n-C4:0ACP) + H+ + Malonyl-[acyl-carrier protein] -> 3-Oxohexanoyl-[acyl-carrier protein] + acyl carrier protein + CO2 | cytosol | 2.3.1.41 | SAG0107_RS117120 and SAG0107_RS117145 | -
3-oxoacyl-[acyl-carrier-protein] reductase (n-C6:0) | 3-Oxohexanoyl-[acyl-carrier protein] + H+ + NADPH <-> (R)-3-Hydroxyhexanoyl-[acyl-carrier protein] + NADP+ | cytosol | 1.1.1.100 | SAG0107_RS117125 | -
3-hydroxyacyl-[acyl-carrier-protein] dehydratase (n-C6:0) | (R)-3-Hydroxyhexanoyl-[acyl-carrier protein] -> H2O + trans-Hex-2-enoyl-[acyl-carrier protein] | cytosol | 4.2.1.59 | - | -
enoyl-[acyl-carrier-protein] reductase (NADH) (n-C6:0) | H+ + NADH + trans-Hex-2-enoyl-[acyl-carrier protein] -> Hexanoyl-ACP (n-C6:0ACP) + NAD+ | cytosol | 1.3.1.9 | - | -
3-oxoacyl-[acyl-carrier-protein] synthase (n-C8:0) | H+ + Hexanoyl-ACP (n-C6:0ACP) + Malonyl-[acyl-carrier protein] -> 3-Oxooctanoyl-[acyl-carrier protein] + acyl carrier protein + CO2 | cytosol | 2.3.1.41 | SAG0107_RS117145 and SAG0107_RS117120 | -
3-oxoacyl-[acyl-carrier-protein] reductase (n-C8:0) | 3-Oxooctanoyl-[acyl-carrier protein] + H+ + NADPH <-> (R)-3-Hydroxyoctanoyl-[acyl-carrier protein] + NADP+ | cytosol | 1.1.1.100 | SAG0107_RS117125 | -
3-hydroxyacyl-[acyl-carrier-protein] dehydratase (n-C8:0) | (R)-3-Hydroxyoctanoyl-[acyl-carrier protein] -> H2O + trans-Oct-2-enoyl-[acyl-carrier protein] | cytosol | 4.2.1.59 | - | -
enoyl-[acyl-carrier-protein] reductase (NADH) (n-C8:0) | H+ + NADH + trans-Oct-2-enoyl-[acyl-carrier protein] -> NAD+ + Octanoyl-ACP (n-C8:0ACP) | cytosol | 1.3.1.9 | - | -
3-oxoacyl-[acyl-carrier-protein] synthase (n-C10:0) | H+ + Malonyl-[acyl-carrier protein] + Octanoyl-ACP (n-C8:0ACP) -> 3-Oxodecanoyl-[acyl-carrier protein] + acyl carrier protein + CO2 | cytosol | 2.3.1.41 | SAG0107_RS117145 and SAG0107_RS117120 | -
3-oxoacyl-[acyl-carrier-protein] reductase (n-C10:0) | 3-Oxodecanoyl-[acyl-carrier protein] + H+ + NADPH <-> (R)-3-Hydroxydecanoyl-[acyl-carrier protein] + NADP+ | cytosol | 1.1.1.100 | SAG0107_RS117125 | -
3-hydroxyacyl-[acyl-carrier-protein] dehydratase (n-C10:0) | (R)-3-Hydroxydecanoyl-[acyl-carrier protein] -> H2O + trans-Dec-2-enoyl-[acyl-carrier protein] | cytosol | 4.2.1.59 | - | -
enoyl-[acyl-carrier-protein] reductase (NADH) (n-C10:0) | H+ + NADH + trans-Dec-2-enoyl-[acyl-carrier protein] -> Decanoyl-ACP (n-C10:0ACP) + NAD+ | cytosol | 1.3.1.9 | - | -
3-oxoacyl-[acyl-carrier-protein] synthase (n-C12:0) | Decanoyl-ACP (n-C10:0ACP) + H+ + Malonyl-[acyl-carrier protein] -> 3-Oxododecanoyl-[acyl-carrier protein] + acyl carrier protein + CO2 | cytosol | 2.3.1.41 | SAG0107_RS117120 and SAG0107_RS117145 | -
3-oxoacyl-[acyl-carrier-protein] reductase (n-C12:0) | 3-Oxododecanoyl-[acyl-carrier protein] + H+ + NADPH <-> (R)-3-Hydroxydodecanoyl-[acyl-carrier protein] + NADP+ | cytosol | 1.1.1.100 | SAG0107_RS117125 | -
3-hydroxyacyl-[acyl-carrier-protein] dehydratase (n-C12:0) | (R)-3-Hydroxydodecanoyl-[acyl-carrier protein] -> H2O + trans-Dodec-2-enoyl-[acyl-carrier protein] | cytosol | 4.2.1.59 | - | -
enoyl-[acyl-carrier-protein] reductase (NADH) (n-C12:0) | H+ + NADH + trans-Dodec-2-enoyl-[acyl-carrier protein] -> Dodecanoyl-ACP (n-C12:0ACP) + NAD+ | cytosol | 1.3.1.9 | - | -
3-oxoacyl-[acyl-carrier-protein] synthase (n-C14:0) | Dodecanoyl-ACP (n-C12:0ACP) + H+ + Malonyl-[acyl-carrier protein] -> 3-Oxotetradecanoyl-[acyl-carrier protein] + acyl carrier protein + CO2 | cytosol | 2.3.1.41 | SAG0107_RS117145 and SAG0107_RS117120 | -
3-oxoacyl-[acyl-carrier-protein] reductase (n-C14:0) | 3-Oxotetradecanoyl-[acyl-carrier protein] + H+ + NADPH <-> (R)-3-Hydroxytetradecanoyl-[acyl-carrier protein] + NADP+ | cytosol | 1.1.1.100 | SAG0107_RS117125 | -
3-hydroxyacyl-[acyl-carrier-protein] dehydratase (n-C14:0) | (R)-3-Hydroxytetradecanoyl-[acyl-carrier protein] -> H2O + trans-Tetradec-2-enoyl-[acyl-carrier protein] | cytosol | 4.2.1.59 | - | -
enoyl-[acyl-carrier-protein] reductase (NADH) (n-C14:0) | H+ + NADH + trans-Tetradec-2-enoyl-[acyl-carrier protein] -> Myristoyl-ACP (n-C14:0ACP) + NAD+ | cytosol | 1.3.1.9 | - | -
3-oxoacyl-[acyl-carrier-protein] synthase (n-C16:0) | H+ + Malonyl-[acyl-carrier protein] + Myristoyl-ACP (n-C14:0ACP) -> 3-Oxohexadecanoyl-[acyl-carrier protein] + acyl carrier protein + CO2 | cytosol | 2.3.1.41 | SAG0107_RS117120 and SAG0107_RS117145 | -
3-oxoacyl-[acyl-carrier-protein] reductase (n-C16:0) | 3-Oxohexadecanoyl-[acyl-carrier protein] + H+ + NADPH <-> R-3-hydroxypalmitoyl-[acyl-carrier protein] + NADP+ | cytosol | 1.1.1.100 | SAG0107_RS117125 | -
3-hydroxyacyl-[acyl-carrier-protein] dehydratase (n-C16:0) | R-3-hydroxypalmitoyl-[acyl-carrier protein] -> H2O + trans-Hexadec-2-enoyl-[acyl-carrier protein] | cytosol | 4.2.1.59 | - | -
enoyl-[acyl-carrier-protein] reductase (NADH) (n-C16:0) | H+ + NADH + trans-Hexadec-2-enoyl-[acyl-carrier protein] -> NAD+ + Palmitoyl-ACP (n-C16:0ACP) | cytosol | 1.3.1.9 | - | -
3-oxoacyl-[acyl-carrier-protein] synthase (n-C18:0) | H+ + Malonyl-[acyl-carrier protein] + Palmitoyl-ACP (n-C16:0ACP) -> 3-Oxooctadecanoyl-[acyl-carrier protein] + acyl carrier protein + CO2 | cytosol | 2.3.1.41 | SAG0107_RS117120 and SAG0107_RS117145 | -
3-oxoacyl-[acyl-carrier-protein] reductase (n-C18:0) | 3-Oxooctadecanoyl-[acyl-carrier protein] + H+ + NADPH <-> (R)-3-Hydroxyoctadecanoyl-[acyl-carrier protein] + NADP+ | cytosol | 1.1.1.100 | SAG0107_RS117125 | -
3-hydroxyacyl-[acyl-carrier-protein] dehydratase (n-C18:0) | (R)-3-Hydroxyoctadecanoyl-[acyl-carrier protein] -> H2O + trans-octadec-2-enoyl-[acyl-carrier protein] | cytosol | 4.2.1.59 | - | -
enoyl-[acyl-carrier-protein] reductase (NADH) (n-C18:0) | H+ + NADH + trans-octadec-2-enoyl-[acyl-carrier protein] -> NAD+ + Octadecanoyl-ACP (n-C18:0ACP) | cytosol | 1.3.1.9 | - | -

Subsystem: Fatty acid synthesis